Vitamin B2 metabolism in Enterococcus faecium E2071
Subsystem of AGORA2 Enterococcus faecium E2071, a genome-scale metabolic model of Enterococcus faecium E2071, version 2.01. It holds 4 reactions and 6 genes.

1. Ferroxidase, EC 1.16.3.1
   4 Fe2+ + 4 proton + O2 => 4 Fe3+ + 2 Water  (cytosol)
   Genes: OKC_RS17205 or OKC_RS14425
   MetaNetX MNXR2250

2. GTP diphosphokinase, EC 2.7.6.5
   ATP + GTP => AMP + Guanosine 3-diphosphate 5-triphosphate + proton  (cytosol)
   Genes: (OKC_RS19535 or OKC_RS15655) or OKC_RS15760
   MetaNetX MNXR69192

3. Riboflavin Kinase, EC 2.7.1.26
   ATP + Riboflavin => ADP + FMN + proton  (cytosol)
   Genes: 1138918.3.568_17_19.peg
   KEGG R00549; MetaNetX MNXR103429

4. FMN Adenylyltransferase, EC 2.7.7.2
   ATP + FMN + proton => Flavin adenine dinucleotide oxidized + Diphosphate  (cytosol)
   Genes: 1138918.3.568_17_19.peg
   Rhea 17240; KEGG R00161; MetaNetX MNXR95501